Dioxin degradation in Corynebacterium pseudotuberculosis 3/99-5
Subsystem of Path2Models BMID000000140262, a genome-scale metabolic model of Corynebacterium pseudotuberculosis 3/99-5. It holds 2 reactions and 1 gene.
The model assigns no subsystems; reactions are grouped by the KEGG pathway of their KEGG reaction, so a group may be only a fragment of its pathway. Arrows are two-way because the pipeline did not curate directions.

reaction | equation | compartment | EC | gene rule | PMID
4-Oxalocrotonate carboxy-lyase | H(+) + (3E)-2-oxohex-3-enedioate <=> CO(2) + 2-Hydroxy-2,4-pentadienoate | intracellular | 4.1.1.77 | - | -
acetaldehyde:NAD+ oxidoreductase (CoA-acetylating) | H(+) + NADH(2-) + acetyl-CoA(4-) <=> CoA + acetaldehyde + NAD(+) | intracellular | 1.2.1.10 | MetaCyc_GJTM_2044_MONOMER | -